Path2Models BMID000000140868: Galactose metabolism
Organism: Clostridium botulinum (strain 657 / Type Ba4)
13 reactions and 17 genes.
The model assigns no subsystems; reactions are grouped by the KEGG pathway of their KEGG reaction, so a group may be only a fragment of its pathway. Arrows are two-way because the pipeline did not curate directions.

1. alpha-D-Glucose 1-phosphate 1,6-phosphomutase (MNXR34277_i), EC 5.4.2.10, 5.4.2.2, 5.4.2.5, 5.4.2.6, 5.4.2.8
   alpha-D-glucose 6-phosphate(2-) <=> alpha-D-glucose 1-phosphate(2-)  (intracellular)
   Genes: CLJ_B3381 or MetaCyc_GCP3_3342_MONOMER or MetaCyc_GCP3_3909_MONOMER

2. UTP:alpha-D-glucose-1-phosphate uridylyltransferase (MNXR37123_i), EC 2.7.7.9
   H(+) + diphosphate(3-) + UDP-D-glucose(2-) <=> H(+) + UTP (3-) + alpha-D-glucose 1-phosphate(2-)  (intracellular)
   Genes: CLJ_B3379 or MetaCyc_GCP3_3340_MONOMER

3. UTP:D-Tagatose 6-phosphate 1-phosphotransferase (MNXR59464_i), EC 2.7.1.11
   2 H(+) + D-tagatose 1,6-bisphosphate + UDP <=> UTP (3-) + D-tagatofuranose 6-phosphate(2-)  (intracellular)
   Genes: CLJ_B2197 or CLJ_B3676

4. ATP:D-tagatose-6-phosphate 1-phosphotransferase (MNXR4173_i), EC 2.7.1.11, 2.7.1.144, 2.7.1.145, 2.7.1.56
   H(+) + D-tagatose 1,6-bisphosphate + ADP <=> ATP + D-tagatofuranose 6-phosphate(2-)  (intracellular)
   Genes: CLJ_B2197 or CLJ_B3676

5. CTP:D-Tagatose 6-phosphate 1-phosphotransferase (MNXR59463_i), EC 2.7.1.11
   2 H(+) + D-tagatose 1,6-bisphosphate + CDP <=> CTP(3-) + D-tagatofuranose 6-phosphate(2-)  (intracellular)
   Genes: CLJ_B2197 or CLJ_B3676

6. ITP:D-Tagatose 6-phosphate 1-phosphotransferase (MNXR59465_i), EC 2.7.1.11
   2 H(+) + D-tagatose 1,6-bisphosphate + IDP <=> ITP(3-) + D-tagatofuranose 6-phosphate(2-)  (intracellular)
   Genes: CLJ_B2197 or CLJ_B3676

7. ATP:alpha-D-glucose 6-phosphotransferase (MNXR14890_i), EC 2.7.1.1, 2.7.1.2
   H(+) + alpha-D-glucose 6-phosphate(2-) + ADP <=> ATP + alpha-D-glucose  (intracellular)
   Genes: CLJ_B1711

8. alpha-D-Glucose 6-phosphate phosphohydrolase (MNXR14892_i), EC 3.1.3.9
   H2O + alpha-D-glucose 6-phosphate(2-) <=> phosphate + alpha-D-glucose  (intracellular)
   Genes: CLJ_B1711

9. D-tagatose 1,6-bisphosphate D-glyceraldehyde-3-phosphate-lyase (glycerone-phosphate-forming) (MNXR5031_i), EC 4.1.2.40
   D-tagatose 1,6-bisphosphate <=> D-glyceraldehyde 3-phosphate + glycerone phosphate  (intracellular)
   Genes: CLJ_B2198 or MetaCyc_GCP3_2171_MONOMER

10. sucrose glucohydrolase (MNXR55928_i), EC 3.2.1.10, 3.2.1.20, 3.2.1.26, 3.2.1.48
   sucrose + H2O <=> beta-D-fructofuranose + D-glucopyranose  (intracellular)
   Genes: CLJ_B1712

11. UDP-glucose 4-epimerase (MNXR55998_i), EC 5.1.3.2
   UDP-D-glucose(2-) <=> UDP-alpha-D-galactose  (intracellular)
   Genes: CLJ_B2293 or CLJ_B2909 or CLJ_B3007 or MetaCyc_GCP3_2974_MONOMER

12. UDP-D-galactopyranose furanomutase (MNXR55999_i), EC 5.4.99.9
   UDP-alpha-D-galactose <=> UDP-alpha-D-galactofuranose  (intracellular)
   Genes: MetaCyc_GCP3_2882_MONOMER

13. N-acetyl-D-galactosamine 6-phosphate amidohydrolase (MNXR59797_i), EC 3.5.1.25
   H2O + N-acetyl-D-galactosamine 6-phosphate <=> acetate + D-galactosamine 6-phosphate  (intracellular)
   Genes: MetaCyc_GCP3_3028_MONOMER